One subsystem of SRR9275472.asm1 (Gibbons-Lab/2021_microbiome_course_data), a genome-scale metabolic model of an organism or community that the file does not name: 3 reactions and 1 gene.
The model file names no subsystems; reactions are grouped by the subsystem or pathway that their identifiers have in BiGG, VMH, KEGG or MetaCyc, so a group may be only a fragment of its pathway.

reaction | equation | compartment | EC | gene rule | PMID
2-[hydroxy(phenyl)methyl]-succinyl-CoA dehydrogenase | (Hydroxymethylphenyl)succinyl-CoA + Nicotinamide adenine dinucleotide <=> H+ + Nicotinamide adenine dinucleotide - reduced + O-Succinylbenzoyl-CoA | cytosol | - | k141_83_40 | -
Benzoylsuccinyl-CoA thiolase | Coenzyme A + 4 H+ + O-Succinylbenzoyl-CoA <=> Benzoyl-CoA + Succinyl-CoA | cytosol | - | - | -
Succinyl:benzoate CoA transferase | Benzoate + 4 H+ + Succinyl-CoA <=> Benzoyl-CoA + Succinate | cytosol | - | - | -

Subsystem: Aromatic Compound degradation